One subsystem of iAF1260b (SBRG/bigg_models_data), a genome-scale metabolic model of Escherichia coli str. K-12 substr. MG1655: 10 reactions and 13 genes.
The model file names no subsystems; reactions are grouped by the subsystem or pathway that their identifiers have in BiGG, VMH, KEGG or MetaCyc, so a group may be only a fragment of its pathway.

1. glucose 6-phosphate dehydrogenase, EC 1.1.1.363, 1.1.1.49
   D-Glucose 6-phosphate + NADP+ ⇌ 6-phospho-D-glucono-1,5-lactone + H+ + NADPH  (cytosol)
   Genes: zwf [b1852]

2. _6-phosphogluconolactonase, EC 3.1.1.31
   6-phospho-D-glucono-1,5-lactone + H2O → 6-Phospho-D-gluconate + H+  (cytosol)
   Genes: pgl [b0767]

3. _6-phosphogluconate dehydratase, EC 4.2.1.12
   6-Phospho-D-gluconate → 2-Dehydro-3-deoxy-D-gluconate 6-phosphate + H2O  (cytosol)
   Genes: edd [b1851]

4. _2-dehydro-3-deoxy-phosphogluconate aldolase, EC 4.1.2.14, 4.1.2.55
   2-Dehydro-3-deoxy-D-gluconate 6-phosphate → Glyceraldehyde 3-phosphate + Pyruvate  (cytosol)
   Genes: eda [b1850]

5. transaldolase, EC 2.2.1.2
   Glyceraldehyde 3-phosphate + Sedoheptulose 7-phosphate ⇌ D-Erythrose 4-phosphate + D-Fructose 6-phosphate  (cytosol)
   Genes: talB [b0008] or talA [b2464]

6. transketolase, EC 2.2.1.1
   D-Erythrose 4-phosphate + D-Xylulose 5-phosphate ⇌ D-Fructose 6-phosphate + Glyceraldehyde 3-phosphate  (cytosol)
   Genes: tktB [b2465] or tktA [b2935]

7. transketolase, EC 2.2.1.1
   alpha-D-Ribose 5-phosphate + D-Xylulose 5-phosphate ⇌ Glyceraldehyde 3-phosphate + Sedoheptulose 7-phosphate  (cytosol)
   Genes: tktA [b2935] or tktB [b2465]

8. phosphogluconate dehydrogenase, EC 1.1.1.351, 1.1.1.44
   6-Phospho-D-gluconate + NADP+ → CO2 + NADPH + D-Ribulose 5-phosphate  (cytosol)
   Genes: gnd [b2029]

9. ribulose 5-phosphate 3-epimerase, EC 5.1.3.1
   D-Ribulose 5-phosphate ⇌ D-Xylulose 5-phosphate  (cytosol)
   Genes: rpe [b3386] or sgcE [b4301]

10. ribose-5-phosphate isomerase, EC 5.3.1.6
   alpha-D-Ribose 5-phosphate ⇌ D-Ribulose 5-phosphate  (cytosol)
   Genes: rpiA [b2914] or rpiB [b4090]

Genes: eda, edd, zwf, gnd, pgl, rpe, sgcE, rpiA, rpiB, talB, talA, tktA, tktB

Subsystem: Pentose phosphate pathway